Nucleotide metabolism - Polaribacter haliotis
KEGG pathway phal01232
Organism: Polaribacter haliotis (Prokaryotes > Bacteria > Bacteroidota > Polaribacter)
Genes are placed on KEGG's reference pathway by orthology. The organism may not use every step.
Class: Pathway map

## Deoxyribonucleotide biosynthesis, ADP/GDP/CDP/UDP => dATP/dGTP/dCTP/dUTP (module M00053, complete in this genome)
1. ADP => dADP. dADP + Thioredoxin disulfide + H2O <=> Thioredoxin + ADP (R02017, EC 1.17.4.1). Catalysed by ribonucleoside-diphosphate reductase alpha chain: H9I45_11585; ribonucleoside-diphosphate reductase beta chain: H9I45_11580.
2. dADP <=> dATP. ATP + dADP <=> ADP + dATP (R01137, EC 2.7.4.6). Catalysed by nucleoside-diphosphate kinase: H9I45_01775.
3. New starting compound: GDP => dGDP. dGDP + Thioredoxin disulfide + H2O <=> GDP + Thioredoxin (R02019, EC 1.17.4.1). Catalysed by ribonucleoside-diphosphate reductase alpha chain: H9I45_11585; ribonucleoside-diphosphate reductase beta chain: H9I45_11580.
4. dGDP <=> dGTP. ATP + dGDP <=> ADP + dGTP (R01857, EC 2.7.4.6). Catalysed by nucleoside-diphosphate kinase: H9I45_01775.
5. New starting compound: CDP => dCDP. dCDP + Thioredoxin disulfide + H2O <=> Thioredoxin + CDP (R02024, EC 1.17.4.1). Catalysed by ribonucleoside-diphosphate reductase alpha chain: H9I45_11585; ribonucleoside-diphosphate reductase beta chain: H9I45_11580.
6. dCDP <=> dCTP. ATP + dCDP <=> ADP + dCTP (R02326, EC 2.7.4.6). Catalysed by nucleoside-diphosphate kinase: H9I45_01775.
7. New starting compound: UDP <=> dUDP. dUDP + Thioredoxin disulfide + H2O <=> Thioredoxin + UDP (R02018, EC 1.17.4.1). Catalysed by ribonucleoside-diphosphate reductase alpha chain: H9I45_11585; ribonucleoside-diphosphate reductase beta chain: H9I45_11580.
8. dUDP <=> dUTP. ATP + dUDP <=> ADP + dUTP (R02331, EC 2.7.4.6). Catalysed by nucleoside-diphosphate kinase: H9I45_01775.

## Guanine ribonucleotide biosynthesis, IMP => GDP,GTP (module M00050, complete in this genome)
1. IMP => Xanthosine 5'-phosphate. IMP + NAD+ + H2O <=> Xanthosine 5'-phosphate + NADH + H+ (R01130, EC 1.1.1.205). Catalysed by IMP dehydrogenase: guaB (H9I45_01875).
2. Xanthosine 5'-phosphate => GMP. ATP + Xanthosine 5'-phosphate + Ammonia <=> AMP + Diphosphate + GMP (R01230, EC 6.3.5.2). Catalysed by GMP synthase (glutamine-hydrolysing): guaA (H9I45_06290). Alternatively: ATP + Xanthosine 5'-phosphate + L-Glutamine + H2O <=> AMP + Diphosphate + GMP + L-Glutamate (R01231, EC 6.3.5.2). Catalysed by GMP synthase (glutamine-hydrolysing): guaA.
3. GMP <=> GDP. ATP + GMP <=> ADP + GDP (R00332, EC 2.7.4.8). Catalysed by guanylate kinase: gmk (H9I45_11990).
4. GDP <=> GTP. ATP + GDP <=> ADP + GTP (R00330, EC 2.7.4.6). Catalysed by nucleoside-diphosphate kinase: H9I45_01775.

## Pyrimidine ribonucleotide biosynthesis, UMP => UDP/UTP,CDP/CTP (module M00052, complete in this genome)
1. UMP <=> UDP. ATP + UMP <=> ADP + UDP (R00158, EC 2.7.4.22). Catalysed by uridylate kinase: H9I45_09595.
2. UDP <=> UTP. ATP + UDP <=> ADP + UTP (R00156, EC 2.7.4.6). Catalysed by nucleoside-diphosphate kinase: H9I45_01775.
3. UTP => CTP. ATP + UTP + Ammonia <=> ADP + Orthophosphate + CTP (R00571, EC 6.3.4.2). Catalysed by CTP synthase: H9I45_04865. Alternatively: ATP + UTP + L-Glutamine + H2O <=> ADP + Orthophosphate + CTP + L-Glutamate (R00573, EC 6.3.4.2). Catalysed by CTP synthase: H9I45_04865.
4. CTP <=> CDP. ATP + CDP <=> ADP + CTP (R00570, EC 2.7.4.6). Catalysed by nucleoside-diphosphate kinase: H9I45_01775.

## Adenine ribonucleotide biosynthesis, IMP => ADP,ATP (module M00049, complete in this genome)
1. IMP => N6-(1,2-Dicarboxyethyl)-AMP. GTP + IMP + L-Aspartate <=> GDP + Orthophosphate + N6-(1,2-Dicarboxyethyl)-AMP (R01135, EC 6.3.4.4). Catalysed by adenylosuccinate synthase: H9I45_02305.
2. N6-(1,2-Dicarboxyethyl)-AMP => AMP. N6-(1,2-Dicarboxyethyl)-AMP <=> Fumarate + AMP (R01083, EC 4.3.2.2). Catalysed by adenylosuccinate lyase: purB (H9I45_01645).
3. AMP <=> ADP. ATP + AMP <=> 2 ADP (R00127, EC 2.7.4.3). Catalysed by adenylate kinase: H9I45_14010.
4. ADP <=> ATP. ATP + NDP <=> ADP + Nucleoside triphosphate (R00331, EC 2.7.4.6). Catalysed by nucleoside-diphosphate kinase: H9I45_01775.

## Pyrimidine deoxyribonucleotide biosynthesis, UDP => dTTP (module M00938, partly present)
1. UDP <=> dUDP. Reaction R02018 (H9I45_11585, H9I45_11580), as in step 7 of module M00053.
2. dUDP <=> dUTP. Reaction R02331 (H9I45_01775), as in step 8 of module M00053.
3. dUTP => dUMP. dUTP + H2O <=> dUMP + Diphosphate (R02100, EC 3.6.1.23). Catalysed by dUTP diphosphatase: dut (H9I45_10555).
4. dUMP => dTMP. dUMP + 5,10-Methylenetetrahydrofolate <=> Dihydrofolate + dTMP (R02101, EC 2.1.1.45). Catalysed by thymidylate synthase: H9I45_13320.
5. dTMP => dTDP. Reaction R02094. No gene is listed for this step.
6. dTDP <=> dTTP. ATP + dTDP <=> ADP + dTTP (R02093, EC 2.7.4.6). Catalysed by nucleoside-diphosphate kinase: H9I45_01775.

## Guanine ribonucleotide degradation, GMP => Urate (module M00959, partly present)
1. GMP => Guanosine. GMP + H2O <=> Guanosine + Orthophosphate (R01227, EC 3.1.3.5). Catalysed by 5'/3'-nucleotidase: surE (H9I45_13515); 5'-nucleotidase / UDP-sugar diphosphatase: H9I45_01855.
2. Guanosine <=> Guanine. Guanosine + Orthophosphate <=> Guanine + alpha-D-Ribose 1-phosphate (R02147, EC 2.4.2.1). Catalysed by purine-nucleoside phosphorylase: H9I45_13720.
3. Guanine => Xanthine. Guanine + H2O <=> Xanthine + Ammonia (R01676, EC 3.5.4.3). Catalysed by guanine deaminase: H9I45_01350.
4. Xanthine => Urate. Reaction R02103 or R02107. No gene is listed for this step.

## Further reactions
- IMP => Inosine. IMP + H2O <=> Inosine + Orthophosphate (R01126, EC 3.1.3.5). Catalysed by 5'/3'-nucleotidase: surE; 5'-nucleotidase / UDP-sugar diphosphatase: H9I45_01855.
- AMP => Adenosine. AMP + H2O <=> Adenosine + Orthophosphate (R00183, EC 3.1.3.5). Catalysed by 5'/3'-nucleotidase: surE; 5'-nucleotidase / UDP-sugar diphosphatase: H9I45_01855.
- Inosine <=> Hypoxanthine. Inosine + Orthophosphate <=> Hypoxanthine + alpha-D-Ribose 1-phosphate (R01863, EC 2.4.2.1). Catalysed by purine-nucleoside phosphorylase: H9I45_13720.
- Adenine => Hypoxanthine. Adenine + H2O <=> Hypoxanthine + Ammonia (R01244, EC 3.5.4.2). Catalysed by adenine deaminase: ade (H9I45_13455).
- dGTP => Deoxyguanosine. dGTP + H2O <=> Deoxyguanosine + Triphosphate (R01856, EC 3.1.5.1). Catalysed by dGTPase: H9I45_11590.
- dGMP => Deoxyguanosine. dGMP + H2O <=> Deoxyguanosine + Orthophosphate (R01968, EC 3.1.3.5). Catalysed by 5'/3'-nucleotidase: surE; 5'-nucleotidase / UDP-sugar diphosphatase: H9I45_01855.
- Deoxyguanosine <=> Guanine. Deoxyguanosine + Orthophosphate <=> Guanine + 2-Deoxy-D-ribose 1-phosphate (R01969, EC 2.4.2.1). Catalysed by purine-nucleoside phosphorylase: H9I45_13720.
- dGMP <=> dGDP. ATP + dGMP <=> ADP + dGDP (R02090, EC 2.7.4.8). Catalysed by guanylate kinase: gmk.
- Uracil => UMP. UMP + Diphosphate <=> Uracil + 5-Phospho-alpha-D-ribose 1-diphosphate (R00966, EC 2.4.2.9). Catalysed by uracil phosphoribosyltransferase: upp (H9I45_12010); pyrimidine operon attenuation protein / uracil phosphoribosyltransferase: H9I45_03055, pyrR (H9I45_14640).
- UMP => Uridine. UMP + H2O <=> Uridine + Orthophosphate (R00963, EC 3.1.3.5). Catalysed by 5'/3'-nucleotidase: surE; 5'-nucleotidase / UDP-sugar diphosphatase: H9I45_01855.
- Uridine => UMP. ATP + Uridine <=> ADP + UMP (R00964, EC 2.7.1.48). Catalysed by uridine kinase: udk (H9I45_06215).
- Uridine => UMP. GTP + Uridine <=> GDP + UMP (R00968, EC 2.7.1.48). Catalysed by uridine kinase: udk.
- Uridine <=> Uracil. Uridine + Orthophosphate <=> Uracil + alpha-D-Ribose 1-phosphate (R01876, EC 2.4.2.3). Catalysed by uridine phosphorylase: H9I45_01905.
- CMP => Cytidine. CMP + H2O <=> Cytidine + Orthophosphate (R00511, EC 3.1.3.5). Catalysed by 5'/3'-nucleotidase: surE; 5'-nucleotidase / UDP-sugar diphosphatase: H9I45_01855.
- Cytidine => CMP. ATP + Cytidine <=> ADP + CMP (R00513, EC 2.7.1.48). Catalysed by uridine kinase: udk.
- CMP <=> CDP. ATP + CMP <=> ADP + CDP (R00512, EC 2.7.4.25). Catalysed by CMP/dCMP kinase: H9I45_00210.
- Cytidine => CMP. GTP + Cytidine <=> GDP + CMP (R00517, EC 2.7.1.48). Catalysed by uridine kinase: udk.
- Cytidine => Uridine. Cytidine + H2O <=> Uridine + Ammonia (R01878, EC 3.5.4.5). Catalysed by cytidine deaminase: cdd (H9I45_06310).
- dCMP => dUMP. dCMP + H2O <=> dUMP + Ammonia (R01663, EC 3.5.4.12). Catalysed by dCMP deaminase: H9I45_10065.
- dUMP => Deoxyuridine. dUMP + H2O <=> Deoxyuridine + Orthophosphate (R02102, EC 3.1.3.5). Catalysed by 5'/3'-nucleotidase: surE; 5'-nucleotidase / UDP-sugar diphosphatase: H9I45_01855.
- Deoxyuridine => dUMP. ATP + Deoxyuridine <=> ADP + dUMP (R02099, EC 2.7.1.21). Catalysed by thymidine kinase: H9I45_13035.
- dCMP => Deoxycytidine. dCMP + H2O <=> Deoxycytidine + Orthophosphate (R01664, EC 3.1.3.5). Catalysed by 5'/3'-nucleotidase: surE; 5'-nucleotidase / UDP-sugar diphosphatase: H9I45_01855.
- Deoxycytidine => dCMP. ATP + Deoxycytidine <=> ADP + dCMP (R01666, EC 2.7.1.74). Catalysed by deoxyadenosine/deoxycytidine kinase: H9I45_13070.
- dCMP <=> dCDP. ATP + dCMP <=> ADP + dCDP (R01665, EC 2.7.4.25). Catalysed by CMP/dCMP kinase: H9I45_00210.
- Deoxycytidine => Deoxyuridine. Deoxycytidine + H2O <=> Deoxyuridine + Ammonia (R02485, EC 3.5.4.5). Catalysed by cytidine deaminase: cdd.
- dTMP => Thymidine. dTMP + H2O <=> Thymidine + Orthophosphate (R01569, EC 3.1.3.5). Catalysed by 5'/3'-nucleotidase: surE; 5'-nucleotidase / UDP-sugar diphosphatase: H9I45_01855.
- Thymidine => dTMP. ATP + Thymidine <=> ADP + dTMP (R01567, EC 2.7.1.21). Catalysed by thymidine kinase: H9I45_13035.
- dTTP => dTMP. dTTP + H2O <=> dTMP + Diphosphate (R11323, EC 3.6.1.-). Catalysed by nucleoside triphosphate pyrophosphatase: maf (H9I45_03030).
- Adenosine <=> Adenine. Adenosine + Orthophosphate <=> Adenine + alpha-D-Ribose 1-phosphate (R01561, EC 2.4.2.1). Catalysed by purine-nucleoside phosphorylase: H9I45_13720.
- Xanthosine 5'-phosphate => Xanthosine. Xanthosine 5'-phosphate + H2O <=> Xanthosine + Orthophosphate (R02719, EC 3.1.3.5). Catalysed by 5'/3'-nucleotidase: surE; 5'-nucleotidase / UDP-sugar diphosphatase: H9I45_01855.
- Xanthosine <=> Xanthine. Xanthosine + Orthophosphate <=> Xanthine + alpha-D-Ribose 1-phosphate (R02297, EC 2.4.2.1). Catalysed by purine-nucleoside phosphorylase: H9I45_13720.
- UTP => UMP. UTP + H2O <=> UMP + Diphosphate (R00662, EC 3.6.1.-). Catalysed by nucleoside triphosphate pyrophosphatase: maf.
- CTP => CMP. CTP + H2O <=> CMP + Diphosphate (R00515, EC 3.6.1.-). Catalysed by nucleoside triphosphate pyrophosphatase: maf.
- XTP => Xanthosine 5'-phosphate. XTP + H2O <=> Xanthosine 5'-phosphate + Diphosphate (R02720, EC 3.6.1.66). Catalysed by XTP/dITP diphosphohydrolase: H9I45_01100.
- dIDP <=> dITP. ATP + dIDP <=> ADP + dITP (R03530, EC 2.7.4.6). Catalysed by nucleoside-diphosphate kinase: H9I45_01775.
- dITP => 2'-Deoxyinosine 5'-phosphate. dITP + H2O <=> 2'-Deoxyinosine 5'-phosphate + Diphosphate (R03531, EC 3.6.1.66). Catalysed by XTP/dITP diphosphohydrolase: H9I45_01100.
- 2'-Deoxyinosine 5'-phosphate => Deoxyinosine. 2'-Deoxyinosine 5'-phosphate + H2O <=> Deoxyinosine + Orthophosphate (R12958, EC 3.1.3.5). Catalysed by 5'/3'-nucleotidase: surE; 5'-nucleotidase / UDP-sugar diphosphatase: H9I45_01855.
- Deoxyinosine <=> Hypoxanthine. Deoxyinosine + Orthophosphate <=> Hypoxanthine + 2-Deoxy-D-ribose 1-phosphate (R02748, EC 2.4.2.1). Catalysed by purine-nucleoside phosphorylase: H9I45_13720.
- IDP <=> ITP. ATP + IDP <=> ADP + ITP (R00722, EC 2.7.4.6). Catalysed by nucleoside-diphosphate kinase: H9I45_01775.
- dAMP <=> dADP. ATP + dAMP <=> ADP + dADP (R01547, EC 2.7.4.3). Catalysed by adenylate kinase: H9I45_14010.
- dAMP => Deoxyadenosine. dAMP + H2O <=> Deoxyadenosine + Orthophosphate (R02088, EC 3.1.3.5). Catalysed by 5'/3'-nucleotidase: surE; 5'-nucleotidase / UDP-sugar diphosphatase: H9I45_01855.
- Deoxyadenosine => dAMP. ATP + Deoxyadenosine <=> ADP + dAMP (R02089, EC 2.7.1.76). Catalysed by deoxyadenosine/deoxycytidine kinase: H9I45_13070.
- Deoxyadenosine <=> Adenine. Deoxyadenosine + Orthophosphate <=> Adenine + 2-Deoxy-D-ribose 1-phosphate (R02557, EC 2.4.2.1). Catalysed by purine-nucleoside phosphorylase: H9I45_13720.

## Modules complete in this genome
- Adenine ribonucleotide biosynthesis, IMP => ADP,ATP (M00049)
- Guanine ribonucleotide biosynthesis, IMP => GDP,GTP (M00050)
- Pyrimidine ribonucleotide biosynthesis, UMP => UDP/UTP,CDP/CTP (M00052)
- Deoxyribonucleotide biosynthesis, ADP/GDP/CDP/UDP => dATP/dGTP/dCTP/dUTP (M00053)
